AGORA2 Enterococcus faecalis TR197: Pentose phosphate pathway
Organism: Enterococcus faecalis TR197
23 reactions and 18 genes.

1. Deoxyribokinase, EC 2.7.1.15
   ATP + 2-deoxy-D-ribose → 2-deoxy-D-ribose 5-phosphate(2-) + ADP + H+  (cytosol)
   Genes: WOK_RS19185

2. 2-Deoxy-D-ribose-5-phosphate acetaldehyde-lyase, EC 4.1.2.4
   2-deoxy-D-ribose 5-phosphate(2-) ⇌ Acetaldehyde + Glyceraldehyde 3-phosphate  (cytosol)
   Genes: WOK_RS05215

3. Transketolase, EC 2.2.1.1
   alpha-D-Ribose 5-phosphate + D-xylulose 5-phosphate(2-) ⇌ Glyceraldehyde 3-phosphate + Sedoheptulose 7-phosphate  (cytosol)
   Genes: 1169307.3.1676_42.peg

4. Transketolase, EC 2.2.1.1
   D-Erythrose 4-phosphate + D-xylulose 5-phosphate(2-) ⇌ D-Fructose 6-phosphate + Glyceraldehyde 3-phosphate  (cytosol)
   Genes: 1169307.3.1676_42.peg

5. ATPSedoheptulose 7-phosphate 1-phosphotransferase, EC 2.7.1.11
   ATP + Sedoheptulose 7-phosphate → ADP + H+ + Sedoheptulose 1,7-bisphosphate  (cytosol)
   Genes: WOK_RS10240

6. Sedoheptulose 1,7-bisphosphate D-glyceraldehyde-3-phosphate-lyase, EC 4.1.2.13
   Sedoheptulose 1,7-bisphosphate ⇌ Dihydroxyacetone phosphate + D-Erythrose 4-phosphate  (cytosol)
   Genes: WOK_RS10910

7. 2-Deoxy-D-Ribose 1-Phosphate 1, 5-Phosphomutase Ec:5.4.2.7
   2-Deoxy-D-ribose 1-phosphate ⇌ 2-deoxy-D-ribose 5-phosphate(2-)  (cytosol)
   Genes: WOK_RS05255

8. glucose 6-phosphate dehydrogenase
   D-Glucose 6-phosphate + NADP+ → 6-phospho-D-glucono-1,5-lactone + H+ + NADPH  (cytosol)
   Genes: WOK_RS10030

9. 6-Phosphogluconolactonase, EC 3.1.1.31
   6-phospho-D-glucono-1,5-lactone + H2O → 6-Phospho-D-gluconate + H+  (cytosol)
   Genes: 1169307.3.2106_32.peg

10. 6-phosphogluconate dehydratase, EC 4.2.1.12
   6-Phospho-D-gluconate → 2-Dehydro-3-deoxy-D-gluconate 6-phosphate + H2O  (cytosol)

11. 2-dehydro-3-deoxy-phosphogluconate aldolase, EC 4.1.2.14
   2-Dehydro-3-deoxy-D-gluconate 6-phosphate → Glyceraldehyde 3-phosphate + Pyruvate  (cytosol)

12. Phosphogluconate Dehydrogenase, EC 1.1.1.351, 1.1.1.44
   6-Phospho-D-gluconate + NADP+ → CO2 + NADPH + D-ribulose 5-phosphate(2-)  (cytosol)
   Genes: 1169307.3.1203_18.peg or 1169307.3.3165_18.peg

13. Ribulose 5-Phosphate 3-Epimerase, EC 5.1.3.1
   D-ribulose 5-phosphate(2-) ⇌ D-xylulose 5-phosphate(2-)  (cytosol)
   Genes: WOK_RS19935

14. Ribose-5-Phosphate Isomerase, EC 5.3.1.6
   alpha-D-Ribose 5-phosphate ⇌ D-ribulose 5-phosphate(2-)  (cytosol)
   Genes: 1169307.3.217_39.peg

15. Glucose dehydrogenase (ubiquinone-8 as acceptor)
   D-glucose [extracellular space] + H2O [extracellular space] + Ubiquinone-8 [cytosol] → D-gluconate [extracellular space] + H+ [extracellular space] + Ubiquinol-8 [cytosol]

16. Gluconate dehydratase, EC 4.2.1.39
   D-gluconate → 2-Dehydro-3-deoxy-D-gluconate + H2O  (cytosol)
   Genes: WOK_RS07435

17. gluconokinase, EC 2.7.1.12
   ATP + D-gluconate → 6-Phospho-D-gluconate + ADP + H+  (cytosol)
   Genes: WOK_RS20400

18. beta-D-Glucose:NAD+ 1-oxoreductase, EC 1.1.1.47
   beta D-glucose + NAD+ ⇌ Gluconolactone + H+ + NADH  (cytosol)
   Genes: 1169307.3.142_16.peg

19. beta-D-Glucose:NADP+ 1-oxoreductase, EC 1.1.1.47
   beta D-glucose + NADP+ ⇌ Gluconolactone + H+ + NADPH  (cytosol)
   Genes: 1169307.3.142_16.peg

20. Phosphopentomutase, EC 5.4.2.-, 5.4.2.2, 5.4.2.7
   alpha-D-Ribose 1-phosphate ⇌ alpha-D-Ribose 5-phosphate  (cytosol)
   Genes: WOK_RS05255

21. Phosphoribosylpyrophosphate Synthetase, EC 2.7.6.1
   ATP + alpha-D-Ribose 5-phosphate ⇌ AMP + H+ + 5-Phospho-alpha-D-ribose 1-diphosphate  (cytosol)
   Genes: WOK_RS20130 or WOK_RS15150

22. Ribokinase, EC 2.7.1.15
   ATP + D-ribose → ADP + H+ + alpha-D-Ribose 5-phosphate  (cytosol)
   Genes: WOK_RS19185

23. Xylulokinase, EC 2.7.1.17
   ATP + D-xylulose → ADP + H+ + D-xylulose 5-phosphate(2-)  (cytosol)
   Genes: WOK_RS07385

Genes: WOK_RS19185, WOK_RS05215, WOK_RS10910, WOK_RS10030, WOK_RS07435, 1169307.3.1203_18.peg, 1169307.3.3165_18.peg, WOK_RS20400, 1169307.3.142_16.peg, WOK_RS10240, 1169307.3.2106_32.peg, WOK_RS05255, WOK_RS20130, WOK_RS15150, WOK_RS19935, 1169307.3.217_39.peg, 1169307.3.1676_42.peg, WOK_RS07385